Staphylococcus aureus RF122 SEED model (ModelSEED/ProjectNotebooks): Pyruvate Alanine Serine Interconversions
Organism: Staphylococcus aureus RF122
3 reactions and 5 genes.

- H2O + NAD + L-Alanine <=> NADH + NH3 + Pyruvate + H+ in the cytosol. L-Alanine:NAD+ oxidoreductase (deaminating) (EC 1.4.1.1), encoded by (peg.1551) or (peg.969).
- 2-Oxoglutarate + D-Alanine <=> Pyruvate + D-Glutamate in the cytosol. D-Alanine:2-oxoglutarate aminotransferase (EC 2.6.1.21), encoded by peg.527.
- L-Serine => NH3 + Pyruvate in the cytosol. L-serine ammonia-lyase (EC 4.3.1.17), encoded by peg.2335 and peg.2335 and peg.2336.

Genes: peg.1551, peg.969, peg.2335, peg.2336, peg.527